HS (PaulineGHG/aucomana): purine deoxyribonucleosides degradation II
Organism: an organism or community that the file does not name
3 reactions and 2 genes.

1. adenosine deaminase
   H+ + H2O + 2'-deoxyadenosine → ammonium + 2'-deoxyinosine  (cytosol)
   Genes: EcHS_A1698

2. purine nucleoside phosphorylase
   2'-deoxyinosine + phosphate ⇌ hypoxanthine + 2-deoxy-α-D-ribose 1-phosphate  (cytosol)
   Genes: EcHS_A4619

3. purine nucleoside phosphorylase
   2'-deoxyguanosine + phosphate ⇌ guanine + 2-deoxy-α-D-ribose 1-phosphate  (cytosol)
   Genes: EcHS_A4619

Genes: EcHS_A1698, EcHS_A4619